AGORA2 Escherichia coli 2866550: Sphingolipid metabolism
Organism: Escherichia coli 2866550
13 reactions and 8 genes.

reaction | equation | compartment | EC | gene rule | PMID
N-Acetyl-D-galactosaminyl-(N-acetylneuraminyl)-D-galactosyl-D-glucosylceramide Hydrolase | N-Acetyl-D-galactosaminyl-1,4-beta-N-acetylneuraminyl-2,3-alpha-D- galactosyl-1,4-beta-D-glucosylceramide + H2O ⇌ N-acetylneuraminate + GA2 | cytosol | - | WP_001709032.1 | -
(N-Acetylneuraminyl)-D-galactosyl-D-glucosylceramide hydrolase | beta-D-Galactosyl-1,4-beta-D-glucosylceramide + N-acetylneuraminate ⇌ alpha-N-acetylneuraminosyl-(2->3)-beta-D-galactosyl-(1->4)-beta-D-glucosylceramide(1-) + H2O | cytosol | - | WP_001709032.1 | -
beta-D-Galactosyl-1,4-beta-D-glucosylceramide galactohydrolase | beta-D-Galactosyl-1,4-beta-D-glucosylceramide + H2O ⇌ D-Galactose + D-glucosyl-N-acylsphingosine | cytosol | - | EC2866550_RS21315 | -
beta-D-Galactosyl-1,4-beta-D-glucosylceramide galactohydrolase | beta-D-Galactosyl-1,4-beta-D-glucosylceramide + H2O ⇌ beta D-Galactose + D-glucosyl-N-acylsphingosine | cytosol | - | EC2866550_RS21315 | -
Phosphatidate Phosphatase | ceramide 1-phosphate(2-) + H2O → N-acylsphingosine + phosphate | cytosol | 3.1.3.4 | WP_001388000.1 | -
Sphingomyelin Synthase (Homo Sapiens) | N-acylsphingosine + Phosphatidylcholine → diglyceride + sphingomyelin betaine | cytosol | - | WP_000461657.1 | -
Sphingomyelin Phosphodiesterase | H2O + sphingomyelin betaine → choline phosphate(1-) + N-acylsphingosine + H+ | cytosol | 3.1.4.12 | EC2866550_RS00975 or WP_001709488.1 | -
S-Adenosyl-L-Methionine:Phosphodimethylethanolamine N-Methyltransferase | Phosphodimethylethanolamine + S-Adenosyl-L-methionine ⇌ S-Adenosyl-L-homocysteine + choline phosphate(1-) | cytosol | 2.1.1.103 | WP_001388707.1 | -
S-Adenosyl-L-Methionine:Methylethanolamine Phosphate N-Methyltransferase | N-methylethanolaminium phosphate(1-) + S-Adenosyl-L-methionine ⇌ Phosphodimethylethanolamine + S-Adenosyl-L-homocysteine + 2 H+ | cytosol | 2.1.1.103 | WP_001388707.1 | -
Phosphatidate Phosphatase | H2O + sphingosine 1-phosphate(1-) → phosphate + sphingosine(1+) | cytosol | 3.1.3.4 | WP_001388000.1 | -
Sialidase, Cytosol (Neu2) | N-acetylneuraminosyl-D-galactosyl-N-acetyl-D-galactosaminyl-(N-acetylneuraminosyl)-D-galactosyl-D-glucosylceramide dianion + H2O → N-acetylneuraminate + ganglioside GM1 | cytosol | - | WP_001709032.1 | -
Serine C-Palmitoyltransferase | H+ + Palmitoyl-CoA (n-C16:0CoA) + L-serine → (2S)-1-hydroxy-3-oxooctadecan-2-aminium + CO2 + CoA | cytosol | 2.3.1.50 | WP_001388740.1 | -
3-Sn-Phosphatidate Phosphohydrolase Sphingolipid Metabolism | H2O + (2S,3R)-2-azaniumyl-3-hydroxyoctadecyl phosphate → phosphate + sphinganine(1+) | cytosol | 3.1.3.4 | WP_001388000.1 | -